Lactobacillus acidophilus (jmcamza/biotech-strains-gems): genome-scale metabolic model of Lactobacillus acidophilus
File Lactobacillus acidophilus.xml in the GitHub repository jmcamza/biotech-strains-gems.

The model has 930 reactions, 722 metabolites and 396 genes. Metabolites by compartment: cytosol 481, extracellular space 142, periplasm 99.
The model file names no subsystems; reactions are grouped by the subsystem or pathway that their identifiers have in BiGG, VMH, KEGG or MetaCyc, so a group may be only a fragment of its pathway.

Subsystems (reactions, genes):
- Exchange and demand reactions: 141, 0
- Transport: 74, 70
- Nucleotide Salvage Pathway: 61, 33
- Transport, Inner Membrane: 53, 25
- Alternate Carbon Metabolism: 53, 45
- Cofactor and Prosthetic Group Biosynthesis: 51, 31
- Glycerophospholipid metabolism: 45, 9
- Transport, extracellular: 38, 21
- Transport, Outer Membrane Porin: 33, 1
- Cell Envelope Biosynthesis: 29, 18
- Inorganic Ion Transport and Metabolism: 24, 9
- Purine and Pyrimidine Biosynthesis: 22, 21
- Methionine Metabolism: 21, 9
- Glycolysis / Gluconeogenesis: 18, 26
- Lipids: 13, 1
- Threonine and Lysine Metabolism: 13, 12
- Cysteine Metabolism: 12, 10
- Reactions with no subsystem: 11, 8
- Transport, Outer Membrane: 10, 1
- Membrane Lipid Metabolism: 10, 1
- Arginine and proline metabolism: 9, 6
- Pyruvate metabolism: 8, 6
- Nucleotides and nucleic acids: 8, 6
- Amino acids and related molecules: 8, 6
- Carbohydrates and related molecules: 8, 6
- Pentose phosphate pathway: 8, 9
- Cell wall: 8, 4
- Folate Metabolism: 7, 5
- Fatty acid synthesis: 7, 0
- Tyrosine, Tryptophan, and Phenylalanine Metabolism: 7, 0
- Alanine and Aspartate Metabolism: 6, 6
- Sterol Biosynthesis: 6, 3
- Starch and sucrose metabolism: 5, 5
- Oxidative Phosphorylation: 5, 6
- Glycine and Serine Metabolism: 5, 4
- Aromatic Compound degradation: 4, 0
- Murein Biosynthesis: 4, 3
- Nucleotide Metabolism: 3, 3
- Murein Recycling: 3, 0
- Butanoate metabolism: 3, 1
- Membrane bioenergetics: 3, 2
- Pyrimidine metabolism: 3, 2
- Valine, leucine, and isoleucine metabolism: 3, 1
- Anaplerotic Reactions: 3, 3
- NAD Metabolism: 3, 2
- Glycerolipid metabolism: 2, 3
- Methylglyoxal Metabolism: 2, 2
- Alanine, aspartate and glutamate metabolism: 2, 1
- Citric Acid Cycle: 2, 4
- Fructose and mannose metabolism: 2, 2
- Galactose metabolism: 2, 2
- Amino Acid Metabolism: 2, 0
- Central Metabolism: 2, 1
- Vitamins and Cofactor Biosynthesis: 2, 1
- Biomass and maintenance functions: 2, 3
- Valine, leucine and isoleucine degradation: 2, 0
- Gluconeogenesis: 2, 1
- Glycine, serine, alanine, and threonine metabolism: 2, 1
- Aromatic Compounds Degradation, B Ketoadipate pathway: 1, 0
- Benzoate degradation: 1, 1
- Vitamins & Cofactor Biosynthesis: 1, 1
- Pyruvate Met: 1, 1
- Nucleotides: 1, 1
- Purine metabolism (De novo): 1, 2
- beta-Alanine metabolism: 1, 0
- ATP-driven transport: 1, 3
- Urea cycle/amino group metabolism: 1, 1
- ARG transport: 1, 1
- Cellulose Metabolism: 1, 0
- Transport, ABC system: 1, 0
- Alternate Carbon and Nitrogen source, Amines and Polyamines Metabolism: 1, 0
- Fatty acid activation: 1, 0
- Fatty Acid Degradation: 1, 0
- Fatty Acid Metabolism: 1, 0
- Phosphate and sulfur: 1, 0
- Teichoic acid biosynthesis: 1, 1
- Glutamate metabolism: 1, 1
- Putative Transporters: 1, 1
- DGLU transport: 1, 0
- Glyoxylate and dicarboxylate metabolism: 1, 0
- Glyoxylate Metabolism: 1, 1
- Inositol Metabolism: 1, 0
- Nicotinate and nicotinamide metabolism: 1, 1
- Purine metabolism: 1, 0
- TCA cycle: 1, 1
- Histidine metabolism: 1, 1
- Starch metabolism: 1, 1
- Vitamin B6 metabolism: 1, 0
- Raffinose Metabolism: 1, 2
- Secondary transporters: 1, 0
- FUM transport: 1, 0
- Nucleotide interconversion: 1, 0
- Aminosugar metabolism: 1, 1

Biomass reaction Biomass reaction: 0.000223 10-Formyltetrahydrofolate + 0.513689 L-Alanine + 0.000223 S-Adenosyl-L-methionine + 0.295792 L-Arginine + 0.241055 L-Asparagine + 0.241055 L-Aspartate + 54.1248 ATP + 0.005205 Calcium + 0.005205 Chloride + 0.000576 Coenzyme A + 0.0001 Co2+ + 0.133508 CTP + 0.000709 Cu2+ + 0.09158 L-Cysteine + 0.026166 DATP + 0.027017 DCTP + 0.027017 DGTP + 0.026166 DTTP + 0.000223 Flavin adenine dinucleotide oxidized + 0.006715 Fe2+ + 0.007808 Fe3+ + 0.26316 L-Glutamine + 0.26316 L-Glutamate + 0.612638 Glycine + 0.001 Glycerol teichoic acid n45 unlinked unsubstituted + 0.001 Glycerol teichoic acid n45 unlinked D ala substituted + 0.001 Glycerol teichoic acid n45 unlinked glucose substituted + 0.215096 GTP + 48.6015 H2O + 0.094738 L-Histidine + 0.290529 L-Isoleucine + 0.195193 Potassium + 0.450531 L-Leucine + 5e-05 Lipoteichoic acid n24 linked glucose substituted + 5e-05 Lipoteichoic acid n24 linked N acetyl D glucosamine + 5e-05 Lipoteichoic acid n24 linked D alanine substituted + 5e-05 Lipoteichoic acid n24 linked unsubstituted + 0.343161 L-Lysine + 0.153686 L-Methionine + 0.008675 Magnesium + 0.000223 5,10-Methylenetetrahydrofolate + 0.000691 Mn2+ + 0.0001 Menaquinol 8 + 0.001831 Nicotinamide adenine dinucleotide + 0.000447 Nicotinamide adenine dinucleotide phosphate + 0.01 Peptidoglycan subunit of Bacillus subtilis + 0.185265 L-Phenylalanine + 0.221055 L-Proline + 0.000223 Pyridoxal 5'-phosphate + 0.000223 Riboflavin + 0.215792 L-Serine + 0.004338 Sulfate + 0.000223 5,6,7,8-Tetrahydrofolate + 0.000223 Thiamine diphosphate + 0.253687 L-Threonine + 0.056843 L-Tryptophan + 0.137896 L-Tyrosine + 0.144104 UTP + 0.423162 L-Valine + 0.000341 Zinc => 53.95 ADP + 53.95 H+ + 53.9457 Phosphate + 0.773903 Diphosphate